Pathway: alpha-Linolenic acid metabolism - Halorubrum sp. 2020YC2
KEGG pathway hazz00592
Organism: Halorubrum sp. 2020YC2 (Prokaryotes > Archaea > Methanobacteriota > Halorubrum)
The steps and any description are KEGG's general ones. This genome's genes are matched to them by orthology.
Class: Metabolism > Lipid metabolism

## Reactions
3-Oxo-OPC8-CoA => OPC6-CoA. OPC6-CoA + Acetyl-CoA <=> CoA + 3-Oxo-OPC8-CoA (R07891, EC 2.3.1.16). Catalysed by acetyl-CoA acyltransferase: KI388_07870.
3-Oxo-OPC6-CoA => OPC4-CoA. OPC4-CoA + Acetyl-CoA <=> CoA + 3-Oxo-OPC6-CoA (R07895, EC 2.3.1.16). Catalysed by acetyl-CoA acyltransferase: KI388_07870.
3-Oxo-OPC4-CoA => (+)-7-Isojasmonic acid CoA. (+)-7-Isojasmonic acid CoA + Acetyl-CoA <=> CoA + 3-Oxo-OPC4-CoA (R07899, EC 2.3.1.16). Catalysed by acetyl-CoA acyltransferase: KI388_07870.
